Starch and sucrose metabolism in Paenibacillus lactis 154
Subsystem of AGORA 1.03 Paenibacillus lactis 154, a genome-scale metabolic model of Paenibacillus lactis 154. It holds 28 reactions and 30 genes.

1. Alpha-Amylase, Extracellular (Strch1 -> Strch2) (AMY1e)
   8 H2O + starch, structure 1 (1,6-{7[1,4-Glc], 4[1,4-Glc]}) -> 8 D-glucose + starch, structure 2 (1,6-{2[1,4-Glc], [1,4-Glc]})  (extracellular space)

2. Oligo-1, 6-Glucosidase (Strch2 ->Strch3), Extracellular (O16G2e)
   H2O + starch, structure 2 (1,6-{2[1,4-Glc], [1,4-Glc]}) -> D-glucose + Maltose  (extracellular space)

3. Alpha-Amylase, Extracellular (Glygn2 -> Glygn4) (AMY2e)
   glycogen, structure 2 (glycogenin-1,6-{7[1,4-Glc], 4[1,4-Glc]}) + 8 H2O -> 8 D-glucose + glycogen, structure 4 (glycogenin-1,6-{2[1,4-Glc], [1,4-Glc]})  (extracellular space)

4. Oligo-1, 6-Glucosidase (Glygn4 -> Glygn5), Extracellular (O16G1e)
   glycogen, structure 4 (glycogenin-1,6-{2[1,4-Glc], [1,4-Glc]}) + H2O -> D-glucose + glycogen, structure 5 (glycogenin-2[1,4-Glc])  (extracellular space)

5. Glucoamylase, Extracellular (Glygn5 -> Malt) (GAMYe)
   glycogen, structure 5 (glycogenin-2[1,4-Glc]) + H2O -> Tyr-194 of apo-glycogenin protein (primer for glycogen synthesis) + Maltose  (extracellular space)

6. 1,4-beta-D-Glucan glucohydrolase (BGLA), EC 3.2.1.21, 3.2.1.74
   cellobiose + H2O -> 2 D-glucose  (cytosol)
   Genes: (g.27495.CDS.236 or g.27495.CDS.4674 or g.27495.CDS.3848 or g.27495.CDS.4566 or g.27495.CDS.1346 or g.27495.CDS.5822 or g.27495.CDS.813 or g.27495.CDS.4657 or g.27495.CDS.2142 or g.27495.CDS.2942) or g.27495.CDS.4286

7. beta-glucosidase (methyl-alpha-D-glucoside) (MADGBG)
   H2O + alpha-Methyl-D-glucoside <-> D-glucose + methanol  (cytosol)
   Genes: g.27495.CDS.236 or g.27495.CDS.4674 or g.27495.CDS.3848 or g.27495.CDS.4566 or g.27495.CDS.1346 or g.27495.CDS.5822 or g.27495.CDS.813 or g.27495.CDS.4657 or g.27495.CDS.2142 or g.27495.CDS.2942

8. beta-glucosidase (MBDGBG)
   H2O + beta-Methylglucoside <-> D-glucose + methanol  (cytosol)
   Genes: g.27495.CDS.236 or g.27495.CDS.4674 or g.27495.CDS.4566 or g.27495.CDS.3848 or g.27495.CDS.1346 or g.27495.CDS.5822 or g.27495.CDS.2142 or g.27495.CDS.813 or g.27495.CDS.4657 or g.27495.CDS.2942

9. Maltose phosphorylase (MLTP4)
   Maltose + phosphate <-> beta D-Glucose 1-phosphate + D-glucose  (cytosol)
   Genes: (g.27495.CDS.3646 or g.27495.CDS.3488) and (g.27495.CDS.3646 or g.27495.CDS.3488)

10. alpha,alpha-Trehalose:orthophosphate beta-D-glucosyltransferase (TREGLUDR2)
   phosphate + Trehalose <-> beta D-Glucose 1-phosphate + D-glucose  (cytosol)
   Genes: (g.27495.CDS.3646 or g.27495.CDS.3488) and (g.27495.CDS.3646 or g.27495.CDS.3488)

11. 1,4-beta-D-Glucan glucohydrolase, reversible (BGLAr)
   cellobiose + H2O <-> 2 beta D-glucose  (cytosol)
   Genes: (g.27495.CDS.5822 or g.27495.CDS.4657 or g.27495.CDS.813 or g.27495.CDS.2142 or g.27495.CDS.2942 or g.27495.CDS.236 or g.27495.CDS.4674 or g.27495.CDS.3848 or g.27495.CDS.4566 or g.27495.CDS.1346) or g.27495.CDS.4286

12. Maltodextrin glucosidase (dextrin) (DEXTRINASE)
   Dextrin + 5 H2O -> 6 D-glucose  (cytosol)
   Genes: g.27495.CDS.92

13. beta-fructofuranosidase (FFSD), EC 3.2.1.26
   H2O + Sucrose 6-phosphate -> D-Fructose + D-Glucose 6-phosphate  (cytosol)
   Genes: g.27495.CDS.5046 or g.27495.CDS.5594 or g.27495.CDS.3329

14. glycogen synthase (ADPGlc) (GLCS1), EC 2.4.1.21
   ADP alpha-D-glucoside(2-) -> ADP + Glycogen + H+  (cytosol)
   Genes: g.27495.CDS.2591

15. glycogen phosphorylase (GLCP)
   Glycogen + phosphate -> D-Glucose 1-phosphate  (cytosol)
   Genes: g.27495.CDS.3319

16. 3 phospho D glyceroyl phosphate alpha D glucose 1 phosphate 6 phosphotransferase (G16BPS)
   3-Phospho-D-glyceroyl phosphate + D-Glucose 1-phosphate <-> 3-Phospho-D-glycerate + Alpha-D-Glucose 1,6-bisphosphate  (cytosol)
   Genes: g.27495.CDS.338

17. Isomaltose 6-alpha-D-glucanohydrolase (ISOMALT)
   H2O + Isomaltose, Brachiose -> 2 D-glucose  (cytosol)
   Genes: g.27495.CDS.92

18. maltose-6-phosphate hydrolase (MALT6PH)
   H2O + Maltose 6-phosphate -> D-Glucose 6-phosphate + D-glucose  (cytosol)

19. Maltodextrin glucosidase (maltoheptaose) (MLTG5), EC 3.2.1.20
   H2O + maltoheptaose -> D-glucose + Maltohexaose  (cytosol)
   Genes: g.27495.CDS.92

20. Maltodextrin glucosidase (maltohexaose) (MLTG4), EC 3.2.1.20
   H2O + Maltohexaose -> D-glucose + maltopentaose  (cytosol)
   Genes: g.27495.CDS.92

21. Maltodextrin glucosidase (maltopentaose) (MLTG3), EC 3.2.1.20, 3.2.1.74
   H2O + maltopentaose -> D-glucose + Maltotetraose  (cytosol)
   Genes: g.27495.CDS.92

22. Maltodextrin glucosidase (maltotetraose) (MLTG2)
   H2O + Maltotetraose -> D-glucose + maltotriose  (cytosol)
   Genes: g.27495.CDS.92

23. Maltodextrin Glucosidase (Maltotriose) (MLTG1), EC 3.2.1.20
   H2O + maltotriose -> D-glucose + Maltose  (cytosol)
   Genes: g.27495.CDS.92

24. Alpha-Glucosidase (MALT), EC 3.2.1.20
   H2O + Maltose -> 2 D-glucose  (cytosol)
   Genes: g.27495.CDS.92 or (g.27495.CDS.1461 or g.27495.CDS.3561) or (g.27495.CDS.2623 or g.27495.CDS.4079 or g.27495.CDS.3922 or g.27495.CDS.2526)

25. maltose O-acetyltransferase (MALTATr), EC 2.3.1.79
   Acetyl-CoA + Maltose <-> Acetyl-maltose + CoA  (cytosol)
   Genes: g.27495.CDS.4438 or g.27495.CDS.429

26. maltose trehalose isomerase (MTI), EC 5.4.99.16
   Trehalose <-> Maltose  (cytosol)
   Genes: g.27495.CDS.3614

27. trehalose-6-phosphate hydrolase (TRE6PH), EC 3.2.1.122, 3.2.1.93
   H2O + alpha,alpha-Trehalose 6-phosphate -> D-Glucose 6-phosphate + D-glucose  (cytosol)

28. Alpha, Alpha-Trehalase (TREH), EC 3.2.1.28
   H2O + Trehalose -> 2 D-glucose  (cytosol)
   Genes: g.27495.CDS.4289

Genes: g.27495.CDS.236, g.27495.CDS.4674, g.27495.CDS.3848, g.27495.CDS.4566, g.27495.CDS.1346, g.27495.CDS.5822, g.27495.CDS.813, g.27495.CDS.4657, g.27495.CDS.2142, g.27495.CDS.2942, g.27495.CDS.4286, g.27495.CDS.92, g.27495.CDS.5046, g.27495.CDS.5594, g.27495.CDS.3329, g.27495.CDS.338, g.27495.CDS.3319, g.27495.CDS.2591, g.27495.CDS.1461, g.27495.CDS.3561, g.27495.CDS.2623, g.27495.CDS.4079, g.27495.CDS.3922, g.27495.CDS.2526, g.27495.CDS.4438, g.27495.CDS.429, g.27495.CDS.3646, g.27495.CDS.3488, g.27495.CDS.3614, g.27495.CDS.4289